Organism: Escherichia coli K-12 MG1655
Source: ECMDB

Reactions of these enzymes among the pathway's metabolites:
1. Dihydroxyacetone phosphate + Hydrogen Ion + NADPH => NADP + Glycerol 3-phosphate; enzyme: Glycerol-3-phosphate dehydrogenase [NAD(P)+] (gpsA)
2. DG(19:1(9Z)/18:0/0:0) + Cytidine triphosphate + Hydrogen Ion => CDP-DG(19:1(9Z)/18:0) + Pyrophosphate; enzyme: Phosphatidate cytidylyltransferase (cdsA)

Proteins:
1-acyl-sn-glycerol-3-phosphate acyltransferase (plsC, b3018, P26647); Acyl carrier protein (acpP, b1094, P0A6A8); Glycerol-3-phosphate acyltransferase (plsB, b4041, P0A7A7); Glycerol-3-phosphate dehydrogenase [NAD(P)+] (gpsA, b3608, P0A6S7); Phosphatidate cytidylyltransferase (cdsA, b0175, P0ABG1)

Metabolites:
CDP-DG(19:1(9Z)/18:0); Coenzyme A; Cytidine triphosphate; DG(19:1(9Z)/18:0/0:0); DG(19:1(9Z)/18:1(9Z)/0:0); Dihydroxyacetone phosphate; Glycerol 3-phosphate; Hydrogen ion; LPA(18:1(9Z)/0:0); NADP; NADPH; Octadecenoyl-CoA (N-C18:1CoA); Pyrophosphate; Stearoyl-CoA

Pathway: phospholipid biosynthesis (CDP-DG(19:1(9Z)/18:0)) (PW001791)